Lysine biosynthesis in an organism or community that the file does not name
Subsystem of S75_minglc_871_04-11-2021 (andreas-wagner-uzh/community-assembly-2022), a genome-scale metabolic model of an organism or community that the file does not name. It holds 4 reactions.
The model file names no subsystems; reactions are grouped by the subsystem or pathway that their identifiers have in BiGG, VMH, KEGG or MetaCyc, so a group may be only a fragment of its pathway.

1. meso-2,6-diaminoheptanedioate:NADP+ oxidoreductase (deaminating)
   H2O + NADP + 26dap-M <-> NADPH + NH3 + H+ + L-2-Amino-6-oxopimelate  (cytosol)

2. LL-2,6-diaminoheptanedioate:2-oxoglutarate aminotransferase
   2-Oxoglutarate + 26dap-LL <-> H2O + L-Glutamate + thdp  (cytosol)

3. L-2-Aminoadipate:2-oxoglutarate aminotransferase
   2-Oxoglutarate + L-2-Aminoadipate <-> L-Glutamate + 2-Oxoadipate  (cytosol)

4. 2,3,4,5-Tetrahydrodipicolinate:NAD+ oxidoreductase
   NAD + thdp <-> NADH + H+ + 23dhdp  (cytosol)